L_lactis_NZ9000 (DriesClose/Validation-PaRMMoSaHN): adenosine deoxyribonucleotides de novo biosynthesis
Organism: an organism or community that the file does not name
17 reactions and 3 genes.

1. ATP:2'-deoxy-5-hydroxymethylcytidine-5'-diphosphate phosphotransferase (rxn00107_c0), EC 2.7.4.6
   ATP + 2'-Deoxy-5-hydroxymethylcytidine-5'-diphosphate <=> ADP + 2'-Deoxy-5-hydroxymethylcytidine-5'-triphosphate  (cytosol)
   Genes: KDHFCO_12245
   KEGG R00139; MetaNetX MNXR106405

2. ATP:UDP phosphotransferase (rxn00117_c0), EC 2.7.4.6
   ATP + UDP <=> ADP + UTP  (cytosol)
   Genes: KDHFCO_12245
   KEGG R00156; MetaNetX MNXR101935

3. ATP:GDP phosphotransferase (rxn00237_c0), EC 2.7.4.6
   ATP + GDP <=> ADP + GTP  (cytosol)
   Genes: KDHFCO_12245
   KEGG R00330; MetaNetX MNXR96119

4. ATP:nucleoside-diphosphate phosphotransferase (rxn00238_c0), EC 2.7.4.6
   ATP + NDP <=> ADP + NTP  (cytosol)
   Genes: KDHFCO_12245
   KEGG R00331; MetaNetX MNXR106478

5. ATP:CDP phosphotransferase (rxn00409_c0), EC 2.7.4.6
   ATP + CDP <=> ADP + CTP  (cytosol)
   Genes: KDHFCO_12245
   KEGG R00570; MetaNetX MNXR101936

6. ATP:IDP phosphotransferase (rxn00515_c0), EC 2.7.4.6
   ATP + IDP <=> ADP + ITP  (cytosol)
   Genes: KDHFCO_12245
   KEGG R00722; MetaNetX MNXR101941

7. ATP:dTDP phosphotransferase (rxn01512_c0), EC 2.7.4.6
   ATP + dTDP <=> ADP + TTP  (cytosol)
   Genes: KDHFCO_12245
   KEGG R02093; MetaNetX MNXR101937

8. ATP:dIDP phosphotransferase (rxn02517_c0), EC 2.7.4.6
   ATP + dIDP <=> ADP + dITP  (cytosol)
   Genes: KDHFCO_12245
   KEGG R03530; MetaNetX MNXR101934

9. ATP:dADP phosphotransferase (rxn00839_c0), EC 2.7.4.6
   ATP + dADP <=> ADP + dATP  (cytosol)
   Genes: KDHFCO_12245
   KEGG R01137; MetaNetX MNXR101940

10. ATP:dGDP phosphotransferase (rxn01353_c0), EC 2.7.4.6
   ATP + dGDP <=> ADP + dGTP  (cytosol)
   Genes: KDHFCO_12245
   KEGG R01857; MetaNetX MNXR96118

11. ATP:dCDP phosphotransferase (rxn01673_c0), EC 2.7.4.6
   ATP + dCDP <=> ADP + dCTP  (cytosol)
   Genes: KDHFCO_12245
   KEGG R02326; MetaNetX MNXR101939

12. ATP:dUDP phosphotransferase (rxn01678_c0), EC 2.7.4.6
   ATP + dUDP <=> ADP + dUTP  (cytosol)
   Genes: KDHFCO_12245
   KEGG R02331; MetaNetX MNXR101938

13. 2'-Deoxyadenosine 5'-diphosphate:oxidized-thioredoxin 2'-oxidoreductase (rxn05231_c0), EC 1.17.4.1
   ADP + trdrd => H2O + dADP + trdox  (cytosol)
   Genes: KDHFCO_08005 and KDHFCO_08010
   KEGG R02017; MetaNetX MNXR104060

14. 2'-Deoxyribonucleoside diphosphate:oxidized-thioredoxin 2'-oxidoreductase (rxn06641_c0), EC 1.17.4.1
   H2O + trdox + 2'-Deoxyribonucleoside diphosphate <=> trdrd + Ribonucleoside diphosphate  (cytosol)
   Genes: KDHFCO_08005 and KDHFCO_08010
   KEGG R04294; MetaNetX MNXR108790

15. 2'-Deoxyguanosine 5'-diphosphate:oxidized-thioredoxin 2'-oxidoreductase (rxn05233_c0), EC 1.17.4.1
   GDP + trdrd => H2O + dGDP + trdox  (cytosol)
   Genes: KDHFCO_08005 and KDHFCO_08010
   KEGG R02019; MetaNetX MNXR104062

16. 2'-Deoxyuridine 5'-diphosphate:oxidized-thioredoxin 2'-oxidoreductase (rxn06075_c0), EC 1.17.4.1
   UDP + trdrd => H2O + dUDP + trdox  (cytosol)
   Genes: KDHFCO_08005 and KDHFCO_08010
   KEGG R02018; MetaNetX MNXR104066

17. 2'-Deoxycytidine diphosphate:oxidized-thioredoxin 2'-oxidoreductase (rxn06076_c0), EC 1.17.4.1
   CDP + trdrd => H2O + dCDP + trdox  (cytosol)
   Genes: KDHFCO_08005 and KDHFCO_08010
   KEGG R02024; MetaNetX MNXR104064